Reactions with no subsystem in an organism or community that the file does not name (part 3 of 3)
Subsystem of MegaModel for Pirellula_B from 4 members (ModelSEED/MicrobiomeNotebooks), a genome-scale metabolic model of an organism or community that the file does not name. It holds 323 reactions and 168 genes.

202. 3-Hydroxyoctodecanoyl-ACP:NADP+ oxidoreductase (rxn05461_c0), EC 1.1.1.0
   3-Oxooctodecanoyl-ACP + NADPH + H+ ⇌ 3-Hydroxyoctodecanoyl-ACP + NADP  (cytosol)
   Genes: stroublescreek_2019_sw_WHONDRS-S19S_0089_B_bin.110.RAST.CDS.3553

203. trans-Octodec-2-enoyl-ACP hydro-lyase (rxn05462_c0), EC 4.2.1.0
   3-Hydroxyoctodecanoyl-ACP ⇌ trans-Octodec-2-enoyl-ACP + H2O  (cytosol)
   Genes: stroublescreek_2019_sw_WHONDRS-S19S_0089_B_bin.110.RAST.CDS.1282 or stroublescreek_2019_sw_WHONDRS-S19S_0089_B_bin.110.RAST.CDS.2373 or stroublescreek_2019_sw_WHONDRS-S19S_0089_B_bin.110.RAST.CDS.3481

204. trans-Octodec-2-enoyl-ACP:NAD+ oxidoreductase (A-specific) (rxn05464_c0), EC 1.3.1.0
   NADH + H+ + trans-Octodec-2-enoyl-ACP → Octodecanoyl-ACP + NAD  (cytosol)
   Genes: umpqua_2019_sw_WHONDRS-S19S_0079_A_bin.105.RAST.CDS.3564 or umpqua_2019_sw_WHONDRS-S19S_0079_A_bin.105.RAST.CDS.926

205. 9-methyl-3-oxo-decanoyl-ACP:NADP+ oxidoreductase (rxn05393_c0), EC 1.1.1.0
   9-methyl-3-oxo-decanoyl-ACP + NADPH + H+ ⇌ 9-methyl-3-hydroxy-decanoyl-ACP + NADP  (cytosol)
   Genes: stroublescreek_2019_sw_WHONDRS-S19S_0089_B_bin.110.RAST.CDS.3553

206. Lysophospholipase L2 (2-acylglycerophosphoethanolamine, n-C14:1) (rxn08840_c0), EC 3.1.1.5
   H2O + 2-Acyl-sn-glycero-3-phosphoethanolamine tetradec-7-enoyl → H+ + Glycerophosphoethanolamine + tetradecenoate  (cytosol)
   Genes: stroublescreek_2019_sw_WHONDRS-S19S_0089_B_bin.110.RAST.CDS.1177

207. FACOAL140(ISO) (rxn05247_c0), EC 6.2.1.3
   fa1 + ATP + CoA → PPi + AMP + fa1coa  (cytosol)
   Genes: stroublescreek_2019_sw_WHONDRS-S19S_0089_B_bin.110.RAST.CDS.2918

208. isotetradecanoyl-1-acylglycerol-3-phosphate O-acyltransferase (rxn10216_c0), EC 2.3.1.51
   fa1coa + 1-isotetradecanoyl-sn-glycerol 3-phosphate → CoA + H+ + 1,2-diisotetradecanoyl-sn-glycerol 3-phosphate  (cytosol)
   Genes: stroublescreek_2019_sw_WHONDRS-S19S_0089_B_bin.110.RAST.CDS.2906

209. isotetradecanoyl-phosphatidate cytidylyltransferase (rxn10222_c0), EC 2.7.7.41
   1,2-diisotetradecanoyl-sn-glycerol 3-phosphate + CTP → CDP-1,2-diisotetradecanoylglycerol + PPi + H+  (cytosol)
   Genes: stroublescreek_2019_sw_WHONDRS-S19S_0089_B_bin.110.RAST.CDS.3596 or stroublescreek_2019_sw_WHONDRS-S19S_0089_B_bin.110.RAST.CDS.697

210. Glycolate oxidase (rxn08655_c0)
   Glycolate + Ubiquinone-8 → Glyoxalate + Ubiquinol-8  (cytosol)
   Genes: stroublescreek_2019_sw_WHONDRS-S19S_0089_B_bin.110.RAST.CDS.1368

211. FACOAL170(ISO) (rxn05252_c0), EC 6.2.1.3
   fa11 + ATP + CoA → PPi + AMP + fa11coa  (cytosol)
   Genes: stroublescreek_2019_sw_WHONDRS-S19S_0089_B_bin.110.RAST.CDS.2918

212. isoheptadecanoyl-1-acylglycerol-3-phosphate O-acyltransferase (rxn10214_c0), EC 2.3.1.51
   fa11coa + 1-isoheptadecanoyl-sn-glycerol 3-phosphate → 1,2-diisoheptadecanoyl-sn-glycerol 3-phosphate + CoA + H+  (cytosol)
   Genes: stroublescreek_2019_sw_WHONDRS-S19S_0089_B_bin.110.RAST.CDS.2906

213. isoheptadecanoyl-phosphatidate cytidylyltransferase (rxn10220_c0), EC 2.7.7.41
   CTP + 1,2-diisoheptadecanoyl-sn-glycerol 3-phosphate → PPi + H+ + CDP-1,2-diisoheptadecanoylglycerol  (cytosol)
   Genes: stroublescreek_2019_sw_WHONDRS-S19S_0089_B_bin.110.RAST.CDS.3596 or stroublescreek_2019_sw_WHONDRS-S19S_0089_B_bin.110.RAST.CDS.697

214. Lysophospholipase L1 (2-acylglycerophosphoethanolamine, n-C18:0) (periplasm) (rxn08808_c0), EC 3.1.1.5
   H2O + H+ + L-2-Lysophosphatidylethanolamine → Glycerophosphoethanolamine + ocdca  (cytosol)
   Genes: stroublescreek_2019_sw_WHONDRS-S19S_0089_B_bin.110.RAST.CDS.1177

215. FACOAL150(ISO) (rxn05249_c0), EC 6.2.1.3
   fa3 + ATP + CoA → PPi + AMP + fa3coa  (cytosol)
   Genes: stroublescreek_2019_sw_WHONDRS-S19S_0089_B_bin.110.RAST.CDS.2918

216. isopentadecanoyl-1-acylglycerol-3-phosphate O-acyltransferase (rxn10217_c0), EC 2.3.1.51
   fa3coa + 1-isopentadecanoyl-sn-glycerol 3-phosphate → 1,2-diisopentadecanoyl-sn-glycerol 3-phosphate + CoA + H+  (cytosol)
   Genes: stroublescreek_2019_sw_WHONDRS-S19S_0089_B_bin.110.RAST.CDS.2906

217. isopentadecanoyl-phosphatidate cytidylyltransferase (rxn10223_c0), EC 2.7.7.41
   CTP + 1,2-diisopentadecanoyl-sn-glycerol 3-phosphate → PPi + H+ + CDP-1,2-diisopentadecanoylglycerol  (cytosol)
   Genes: stroublescreek_2019_sw_WHONDRS-S19S_0089_B_bin.110.RAST.CDS.3596 or stroublescreek_2019_sw_WHONDRS-S19S_0089_B_bin.110.RAST.CDS.697

218. Dihydrolipoamide:NAD+ oxidoreductase (rxn01241_c0), EC 1.8.1.4
   NAD + Dihydrolipoamide ⇌ NADH + H+ + Lipoamide  (cytosol)
   Genes: stroublescreek_2019_sw_WHONDRS-S19S_0089_B_bin.110.RAST.CDS.2968 or stroublescreek_2019_sw_WHONDRS-S19S_0089_B_bin.110.RAST.CDS.1421

219. Lysophospholipase L2 (2-acylglycerophosphotidate, n-C14:1) (rxn08819_c0), EC 3.1.1.5
   2-tetradec-7-enoyl-sn-glycerol 3-phosphate + H2O → 2 H+ + Glycerol-3-phosphate + tetradecenoate  (cytosol)
   Genes: stroublescreek_2019_sw_WHONDRS-S19S_0089_B_bin.110.RAST.CDS.1177

220. murein D,D-endopeptidase (murein4px4px4p) (periplasm) (rxn08898_c0)
   three disacharide linked murein units (tetrapeptide crosslinked tetrapeptide (A2pm->D-ala) & tetrapeptide corsslinked tetrapeptide (A2pm->D-ala)) (middle of chain) + H2O ⇌ three disacharide linked murein units (tetrapeptide crosslinked tetrapeptide (A2pm->D-ala), one uncrosslinked tetrapaptide) (middle of chain)  (cytosol)
   Genes: stroublescreek_2019_sw_WHONDRS-S19S_0089_B_bin.110.RAST.CDS.966

221. Formylmethanofuran:(NAD) oxidoreductase (rxn11938_c0), EC 1.2.99.5
   H2O + NAD + Formylmethanofuran → NADH + CO2 + Methanofuran  (cytosol)
   Genes: stroublescreek_2019_sw_WHONDRS-S19S_0089_B_bin.110.RAST.CDS.2226

222. 6-methyl-3-oxo-heptanoyl-ACP:NADP+ oxidoreductase (rxn05414_c0), EC 1.1.1.0
   6-methyl-3-oxo-heptanoyl-ACP + NADPH + H+ ⇌ 6-methyl-3-hydroxy-heptanoyl-ACP + NADP  (cytosol)
   Genes: stroublescreek_2019_sw_WHONDRS-S19S_0089_B_bin.110.RAST.CDS.3553

223. mRNA synthesis (rxn05295_c0)
   0.524496 ATP + 0.644609 GTP + 0.400378 CTP + 0.432409 UTP → mRNA + 2.00189 PPi  (cytosol)
   Genes: stroublescreek_2019_sw_WHONDRS-S19S_0089_B_bin.110.RAST.CDS.2662 and stroublescreek_2019_sw_WHONDRS-S19S_0089_B_bin.110.RAST.CDS.512 and (stroublescreek_2019_sw_WHONDRS-S19S_0089_B_bin.110.RAST.CDS.215 or stroublescreek_2019_sw_WHONDRS-S19S_0089_B_bin.110.RAST.CDS.886 or stroublescreek_2019_sw_WHONDRS-S19S_0089_B_bin.110.RAST.CDS.887) and stroublescreek_2019_sw_WHONDRS-S19S_0089_B_bin.110.RAST.CDS.1207 and (stroublescreek_2019_sw_WHONDRS-S19S_0089_B_bin.110.RAST.CDS.1289 or stroublescreek_2019_sw_WHONDRS-S19S_0089_B_bin.110.RAST.CDS.207 or stroublescreek_2019_sw_WHONDRS-S19S_0089_B_bin.110.RAST.CDS.208 or stroublescreek_2019_sw_WHONDRS-S19S_0089_B_bin.110.RAST.CDS.2851 or stroublescreek_2019_sw_WHONDRS-S19S_0089_B_bin.110.RAST.CDS.3514 or stroublescreek_2019_sw_WHONDRS-S19S_0089_B_bin.110.RAST.CDS.486 or stroublescreek_2019_sw_WHONDRS-S19S_0089_B_bin.110.RAST.CDS.517) and stroublescreek_2019_sw_WHONDRS-S19S_0089_B_bin.110.RAST.CDS.1312

224. Maltodextrin phosphorylase (maltohexaose) (rxn08942_c0)
   Phosphate + Maltohexaose ⇌ Glucose-1-phosphate + Maltopentaose  (cytosol)
   Genes: stroublescreek_2019_sw_WHONDRS-S19S_0089_B_bin.110.RAST.CDS.1720

225. Maltodextrin phosphorylase (maltopentaose) (rxn08941_c0)
   Maltopentaose + Phosphate ⇌ Glucose-1-phosphate + Maltotetraose  (cytosol)
   Genes: stroublescreek_2019_sw_WHONDRS-S19S_0089_B_bin.110.RAST.CDS.1720

226. 1,4-alpha-glucan-branching enzyme (rxn05740_c0)
   Phosphate + Glycogen ⇌ Glucose-1-phosphate + glycogen(n-1)  (cytosol)
   Genes: stroublescreek_2019_sw_WHONDRS-S19S_0089_B_bin.110.RAST.CDS.1720

227. glycogen synthase (ADPGlc) (rxn08615_c0), EC 2.4.1.21
   ADPglucose + glycogen(n-1) ⇌ Glycogen + ADP  (cytosol)
   Genes: stroublescreek_2019_sw_WHONDRS-S19S_0089_B_bin.110.RAST.CDS.1038

228. 3-hydroxyacyl-[acyl-carrier-protein] dehydratase (n-C14:1) (rxn07977_c0), EC 4.2.1.61
   (R)-3-hydroxy-cis-myristol-7-eoyl-[acyl-carrier protein] ⇌ trans-3-cis-7-myristoleoyl-[acyl-carrier protein] + H2O  (cytosol)
   Genes: stroublescreek_2019_sw_WHONDRS-S19S_0089_B_bin.110.RAST.CDS.1282 or stroublescreek_2019_sw_WHONDRS-S19S_0089_B_bin.110.RAST.CDS.2373 or stroublescreek_2019_sw_WHONDRS-S19S_0089_B_bin.110.RAST.CDS.3481

229. 8-methyl-3-oxo-decanoyl-ACP:NADP+ oxidoreductase (rxn05368_c0), EC 1.1.1.0
   8-methyl-3-oxo-decanoyl-ACP + NADPH + H+ ⇌ 8-methyl-3-hydroxy-decanoyl-ACP + NADP  (cytosol)
   Genes: stroublescreek_2019_sw_WHONDRS-S19S_0089_B_bin.110.RAST.CDS.3553

230. Acetamide amidohydrolase (rxn00231_c0), EC 3.5.1.4
   Acetamide + H2O → NH3 + Acetate  (cytosol)
   Genes: stroublescreek_2019_sw_WHONDRS-S19S_0089_B_bin.110.RAST.CDS.231

231. 4-methyl-3-oxo-hexanoyl-ACP:NADP+ oxidoreductase (rxn05360_c0), EC 1.1.1.0
   4-methyl-3-oxo-hexanoyl-ACP + NADPH + H+ ⇌ NADP + 4-methyl-3-hydroxy-hexanoyl-ACP  (cytosol)
   Genes: stroublescreek_2019_sw_WHONDRS-S19S_0089_B_bin.110.RAST.CDS.3553

232. 4-methyl-3-hydroxy-hexanoyl-ACP hydro-lyase (rxn05361_c0), EC 4.2.1.0
   4-methyl-3-hydroxy-hexanoyl-ACP ⇌ 4-methyl-trans-hex-2-enoyl-ACP + H2O  (cytosol)
   Genes: stroublescreek_2019_sw_WHONDRS-S19S_0089_B_bin.110.RAST.CDS.1282 or stroublescreek_2019_sw_WHONDRS-S19S_0089_B_bin.110.RAST.CDS.2373 or stroublescreek_2019_sw_WHONDRS-S19S_0089_B_bin.110.RAST.CDS.3481

233. 4-methyl-trans-hex-2-enoyl-ACP:NAD+ oxidoreductase (A-specific) (rxn05433_c0), EC 1.3.1.0
   NADH + H+ + 4-methyl-trans-hex-2-enoyl-ACP → 4-methyl-hexanoyl-ACP + NAD  (cytosol)
   Genes: umpqua_2019_sw_WHONDRS-S19S_0079_A_bin.105.RAST.CDS.3564 or umpqua_2019_sw_WHONDRS-S19S_0079_A_bin.105.RAST.CDS.926

234. protein-dithiol:NADP+ oxidoreductase (rxn06526_c0), EC 1.8.1.8
   Protein dithiol + NADP ⇌ Protein disulfide + NADPH + H+  (cytosol)
   Genes: stroublescreek_2019_sw_WHONDRS-S19S_0089_B_bin.110.RAST.CDS.3575

235. 4-amino-2-methyl-5-phosphomethylpyrimidine synthetase (rxn08131_c0)
   H2O + NAD + AIR ⇌ NADH + 2 Formate + 4 H+ + 4-Amino-5-phosphomethyl-2-methylpyrimidine  (cytosol)
   Genes: stroublescreek_2019_sw_WHONDRS-S19S_0089_B_bin.110.RAST.CDS.1713

236. 2-Methylpropanoyl-CoA:oxygen 2,3-oxidoreductase (rxn01923_c0), EC 1.3.99.2
   2 Isobutyryl-CoA + O2 → 2 H2O + 2 Methacrylyl-CoA  (cytosol)
   Genes: stroublescreek_2019_sw_WHONDRS-S19S_0089_B_bin.110.RAST.CDS.1719

237. 10-methyl-3-oxo-dodecanoyl-ACP:NADP+ oxidoreductase (rxn05372_c0), EC 1.1.1.0
   10-methyl-3-oxo-dodecanoyl-ACP + NADPH + H+ ⇌ NADP + 10-methyl-3-hydroxy-dodecanoyl-ACP  (cytosol)
   Genes: stroublescreek_2019_sw_WHONDRS-S19S_0089_B_bin.110.RAST.CDS.3553

238. 10-methyl-3-hydroxy-dodecanoyl-ACP hydro-lyase (rxn05373_c0), EC 4.2.1.0
   10-methyl-3-hydroxy-dodecanoyl-ACP ⇌ 10-methyl-trans-dodec-2-enoyl-ACP + H2O  (cytosol)
   Genes: stroublescreek_2019_sw_WHONDRS-S19S_0089_B_bin.110.RAST.CDS.1282 or stroublescreek_2019_sw_WHONDRS-S19S_0089_B_bin.110.RAST.CDS.2373 or stroublescreek_2019_sw_WHONDRS-S19S_0089_B_bin.110.RAST.CDS.3481

239. 10-methyl-trans-dodec-2-enoyl-ACP:NAD+ oxidoreductase (A-specific) (rxn05436_c0), EC 1.3.1.0
   NADH + H+ + 10-methyl-trans-dodec-2-enoyl-ACP → 10-methyl-dodecanoyl-ACP + NAD  (cytosol)
   Genes: umpqua_2019_sw_WHONDRS-S19S_0079_A_bin.105.RAST.CDS.3564 or umpqua_2019_sw_WHONDRS-S19S_0079_A_bin.105.RAST.CDS.926

240. 12-methyl-3-oxo-tridecanoyl-ACP:NADP+ oxidoreductase (rxn05426_c0), EC 1.1.1.0
   12-methyl-3-oxo-tridecanoyl-ACP + NADPH + H+ ⇌ 12-methyl-3-hydroxy-tridecanoyl-ACP + NADP  (cytosol)
   Genes: stroublescreek_2019_sw_WHONDRS-S19S_0089_B_bin.110.RAST.CDS.3553

241. [c0] (rxn42230_c0), EC 2.5.1.17
   Reduced-Flavoproteins + 2 Cbi(II) + 2 ATP ⇌ Oxidized-Flavoproteins + 3 H+ + 2 Triphosphate + 2 Adenosyl cobinamide  (cytosol)
   Genes: stroublescreek_2019_sw_WHONDRS-S19S_0089_B_bin.110.RAST.CDS.132

242. polyphosphate kinase (rxn00104_c0), EC 2.7.4.1
   ATP + PPi + H+ ⇌ ADP + Triphosphate  (cytosol)
   Genes: umpqua_2019_sw_WHONDRS-S19S_0079_A_bin.105.RAST.CDS.508

243. adenylate kinase (Inorganic triphosphate) (rxn10052_c0)
   AMP + Triphosphate ⇌ ADP + PPi  (cytosol)
   Genes: eastriver_2019_sw_WHONDRS-S19S_0100_B_bin.23.RAST.CDS.1045

244. rxn04132 (rxn04132_c0)
   5-Hydroxyisourate + H2O → CO2 + H+ + (R)-Allantoin  (cytosol)

245. ATP aminohydrolase (rxn00064_c0), EC 3.5.4.18
   H2O + ATP + H+ → NH3 + ITP  (cytosol)

246. rxn04133 (rxn04133_c0)
   H2O + 5-Hydroxyisourate → Allantoin + CO2 + H+  (cytosol)

247. enterobactin Fe(III) binding (spontaneous) (rxn08502_e0)
   Enterobactin + fe3 ⇌ Fe-enterochlin  (extracellular space)

248. O-Succinylbenzoyl-CoA 1,4-dihydroxy-2-naphthoate-lyase (rxn02898_c0), EC 4.1.3.36
   Succinylbenzoyl-CoA → CoA + 1-4-Dihydroxy-2-naphthoate  (cytosol)

249. ribose-phosphate pyrophosphokinase (rxn11267_c0)
   H+ + PRPP + dAMP → ribose-5-phosphate + dATP  (cytosol)

250. DNA synthesis (rxn05294_c0)
   0.516638 dATP + 0.516638 TTP + 0.516638 dGTP + 0.516638 dCTP → DNA + 2.06655 PPi  (cytosol)
   Genes: stroublescreek_2019_sw_WHONDRS-S19S_0089_B_bin.110.RAST.CDS.3536 and stroublescreek_2019_sw_WHONDRS-S19S_0089_B_bin.110.RAST.CDS.2706 and (stroublescreek_2019_sw_WHONDRS-S19S_0089_B_bin.110.RAST.CDS.2773 or stroublescreek_2019_sw_WHONDRS-S19S_0089_B_bin.110.RAST.CDS.3162) and stroublescreek_2019_sw_WHONDRS-S19S_0089_B_bin.110.RAST.CDS.952 and stroublescreek_2019_sw_WHONDRS-S19S_0089_B_bin.110.RAST.CDS.182 and stroublescreek_2019_sw_WHONDRS-S19S_0089_B_bin.110.RAST.CDS.2452 and stroublescreek_2019_sw_WHONDRS-S19S_0089_B_bin.110.RAST.CDS.127 and stroublescreek_2019_sw_WHONDRS-S19S_0089_B_bin.110.RAST.CDS.347 and stroublescreek_2019_sw_WHONDRS-S19S_0089_B_bin.110.RAST.CDS.2370

251. guanylate kinase (GMP:dATP) (rxn09562_c0)
   H+ + dATP + GMP → GDP + dADP  (cytosol)

252. diaminopimelate dehydrogenase (rxn10484_c0)
   NADPH + NH3 + 2 H+ + tetrahydrodipicolinate → NADP + meso-2,6-Diaminopimelate  (cytosol)

253. 2C-methyl-D-erythritol 2,4 cyclodiphosphate dehydratase (rxn05293_c0)
   NADH + H+ + 2-C-methyl-D-erythritol2-4-cyclodiphosphate → H2O + NAD + 1-Hydroxy-2-methyl-2-butenyl 4-diphosphate  (cytosol)

254. NAD kinase (dTTP) (rxn10060_c0), EC 2.7.1.23
   NAD + TTP → NADP + H+ + dTDP  (cytosol)

255. NCAIR synthetase and NCAIR mutase (rxn05229_c0)
   ATP + H2CO3 + AIR → ADP + Phosphate + H+ + 5'-Phosphoribosyl-4-carboxy-5-aminoimidazole  (cytosol)

256. Uridine triphosphate:AMP phosphotransferase (rxn00118_c0), EC 2.7.4.10
   AMP + UTP + H+ → ADP + UDP  (cytosol)

257. 2-octaprenyl-6-methoxyphenol hydroxylase (rxn12224_c0)
   2-Octaprenyl-6-methoxyphenol + O2 → H2O + 2-Octaprenyl-6-methoxy-1,4-benzoquinone  (cytosol)

258. Fatty acid biosynthesis (n-C18:0) (rxn10954_c0)
   16 NADPH + 15 H+ + Acetoacetyl-ACP + 7 Malonyl-acyl-carrierprotein- → 8 H2O + 16 NADP + 7 CO2 + 7 ACP + Octadecanoyl-ACP  (cytosol)

259. Adenosine 3',5'-bisphosphate 3'-phosphohydrolase (rxn00137_c0), EC 3.1.3.7
   H2O + Adenosine 3-5-bisphosphate → Phosphate + AMP  (cytosol)

260. 2-Deoxyuridine,2-oxoglutarate:oxygen oxidoreductase (2'-hydroxylating) (rxn01369_c0), EC 1.14.11.3
   O2 + 2-Oxoglutarate + Deoxyuridine → CO2 + Succinate + Uridine  (cytosol)

261. sirohydrochlorin dehydrogenase (NAD) (rxn10621_c0)
   NAD + Precorrin 2 → NADH + 2 H+ + sirohydrochlorin 2  (cytosol)

262. sirohydrochlorin ferrochetalase (rxn10623_c0)
   sirohydrochlorin 2 + Fe2+ → Siroheme + 2 H+  (cytosol)

263. succinate dehyrdogenase (rxn10126_c0)
   FADH2 + Ubiquinone-8 → FAD + H+ + Ubiquinol-8  (cytosol)
   Genes: umpqua_2019_sw_WHONDRS-S19S_0079_A_bin.105.RAST.CDS.2330

264. 6-methyl-trans-oct-2-enoyl-ACP:NAD+ oxidoreductase (A-specific) (rxn05434_c0), EC 1.3.1.0
   6-methyl-trans-oct-2-enoyl-ACP + NADH + H+ → 6-methyl-octanoyl-ACP + NAD  (cytosol)
   Genes: umpqua_2019_sw_WHONDRS-S19S_0079_A_bin.105.RAST.CDS.3564 or umpqua_2019_sw_WHONDRS-S19S_0079_A_bin.105.RAST.CDS.926

265. 12-methyl-trans-tetra-dec-2-enoyl-ACP:NAD+ oxidoreductase (A-specific) (rxn05437_c0), EC 1.3.1.0
   12-methyl-trans-tetra-dec-2-enoyl-ACP + NADH + H+ → 12-methyl-tetra-decanoyl-ACP + NAD  (cytosol)
   Genes: umpqua_2019_sw_WHONDRS-S19S_0079_A_bin.105.RAST.CDS.3564 or umpqua_2019_sw_WHONDRS-S19S_0079_A_bin.105.RAST.CDS.926

266. arsenate reductase (rxn08171_c0)
   Arsenate + 2 GSH + H+ ⇌ Arsenite + H2O + Oxidized glutathione  (cytosol)
   Genes: umpqua_2019_sw_WHONDRS-S19S_0079_A_bin.105.RAST.CDS.3060

267. (S)-Malate:oxygen oxidoreductase (rxn00264_c0), EC 1.1.3.3
   O2 + L-Malate → H2O2 + Oxaloacetate  (cytosol)
   Genes: umpqua_2019_sw_WHONDRS-S19S_0079_A_bin.105.RAST.CDS.542

268. lactate oxidation (rxn08792_c0), EC 1.1.2.3
   L-Lactate + Ubiquinone-8 → Pyruvate + Ubiquinol-8  (cytosol)
   Genes: umpqua_2019_sw_WHONDRS-S19S_0079_A_bin.105.RAST.CDS.1816

269. 8-methyl-trans-dec-2-enoyl-ACP:NAD+ oxidoreductase (A-specific) (rxn05435_c0), EC 1.3.1.0
   8-methyl-trans-dec-2-enoyl-ACP + NADH + H+ → 8-methyl-decanoyl-ACP + NAD  (cytosol)
   Genes: umpqua_2019_sw_WHONDRS-S19S_0079_A_bin.105.RAST.CDS.3564 or umpqua_2019_sw_WHONDRS-S19S_0079_A_bin.105.RAST.CDS.926

270. 14-methyl-trans-pentadec-2-enoyl-ACP:NAD+ oxidoreductase (A-specific) (rxn05450_c0), EC 1.3.1.0
   14-methyl-trans-pentadec-2-enoyl-ACP + NADH + H+ → 14-methyl-pentadecanoyl-ACP + NAD  (cytosol)
   Genes: umpqua_2019_sw_WHONDRS-S19S_0079_A_bin.105.RAST.CDS.3564 or umpqua_2019_sw_WHONDRS-S19S_0079_A_bin.105.RAST.CDS.926

271. 13-methyl-trans-tetra-dec-2-enoyl-ACP:NAD+ oxidoreductase (A-specific) (rxn05443_c0), EC 1.3.1.0
   13-methyl-trans-tetra-dec-2-enoyl-ACP + NADH + H+ → 13-methyl-tetra-decanoyl-ACP + NAD  (cytosol)
   Genes: umpqua_2019_sw_WHONDRS-S19S_0079_A_bin.105.RAST.CDS.3564 or umpqua_2019_sw_WHONDRS-S19S_0079_A_bin.105.RAST.CDS.926

272. 10-methyl-trans-undec-2-enoyl-ACP:NAD+ oxidoreductase (A-specific) (rxn05448_c0), EC 1.3.1.0
   10-methyl-trans-undec-2-enoyl-ACP + NADH + H+ → 10-methyl-undecanoyl-ACP + NAD  (cytosol)
   Genes: umpqua_2019_sw_WHONDRS-S19S_0079_A_bin.105.RAST.CDS.3564 or umpqua_2019_sw_WHONDRS-S19S_0079_A_bin.105.RAST.CDS.926

273. 6-methyl-trans-hept-2-enoyl-ACP:NAD+ oxidoreductase (A-specific) (rxn05446_c0), EC 1.3.1.0
   6-methyl-trans-hept-2-enoyl-ACP + NADH + H+ → 6-methyl-heptanoyl-ACP + NAD  (cytosol)
   Genes: umpqua_2019_sw_WHONDRS-S19S_0079_A_bin.105.RAST.CDS.3564 or umpqua_2019_sw_WHONDRS-S19S_0079_A_bin.105.RAST.CDS.926

274. polyphosphate kinase (rxn09176_c0), EC 2.7.4.1
   ATP + Phosphate ⇌ ADP + PPi  (cytosol)
   Genes: umpqua_2019_sw_WHONDRS-S19S_0079_A_bin.105.RAST.CDS.508

275. dTDP-6-deoxy-L-mannose:NADP+ 4-oxidoreductase (rxn03269_c0), EC 1.1.1.133
   GDP-L-rhamnose + NADP ⇌ GDP-4-oxo-L-rhamnose + NADPH + H+  (cytosol)
   Genes: umpqua_2019_sw_WHONDRS-S19S_0079_A_bin.105.RAST.CDS.2644

276. 3-Phospho-D-glyceroyl phosphate phosphohydrolase (rxn01103_c0), EC 3.6.1.7
   H2O + 1,3-Bisphospho-D-glycerate → Phosphate + H+ + 3-Phosphoglycerate  (cytosol)
   Genes: umpqua_2019_sw_WHONDRS-S19S_0079_A_bin.105.RAST.CDS.1998 or umpqua_2019_sw_WHONDRS-S19S_0079_A_bin.105.RAST.CDS.1172

277. 9-methyl-trans-dec-2-enoyl-ACP:NAD+ oxidoreductase (A-specific) (rxn05441_c0), EC 1.3.1.0
   9-methyl-trans-dec-2-enoyl-ACP + NADH + H+ → 9-methyl-decanoyl-ACP + NAD  (cytosol)
   Genes: umpqua_2019_sw_WHONDRS-S19S_0079_A_bin.105.RAST.CDS.3564 or umpqua_2019_sw_WHONDRS-S19S_0079_A_bin.105.RAST.CDS.926

278. 4-methyl-trans-pent-2-enoyl-ACP:NAD+ oxidoreductase (A-specific) (rxn05445_c0), EC 1.3.1.0
   4-methyl-trans-pent-2-enoyl-ACP + NADH + H+ → 4-methyl-pentanoyl-ACP + NAD  (cytosol)
   Genes: umpqua_2019_sw_WHONDRS-S19S_0079_A_bin.105.RAST.CDS.3564 or umpqua_2019_sw_WHONDRS-S19S_0079_A_bin.105.RAST.CDS.926

279. 12-methyl-trans-tridec-2-enoyl-ACP:NAD+ oxidoreductase (A-specific) (rxn05449_c0), EC 1.3.1.0
   12-methyl-trans-tridec-2-enoyl-ACP + NADH + H+ → 12-methyl-tridecanoyl-ACP + NAD  (cytosol)
   Genes: umpqua_2019_sw_WHONDRS-S19S_0079_A_bin.105.RAST.CDS.3564 or umpqua_2019_sw_WHONDRS-S19S_0079_A_bin.105.RAST.CDS.926

280. 8-methyl-trans-non-2-enoyl-ACP:NAD+ oxidoreductase (A-specific) (rxn05447_c0), EC 1.3.1.0
   8-methyl-trans-non-2-enoyl-ACP + NADH + H+ → 8-methyl-nonanoyl-ACP + NAD  (cytosol)
   Genes: umpqua_2019_sw_WHONDRS-S19S_0079_A_bin.105.RAST.CDS.3564 or umpqua_2019_sw_WHONDRS-S19S_0079_A_bin.105.RAST.CDS.926

281. 4-(phosphonooxy)threonine:NAD oxidoreductase (rxn11663_c0), EC 1.1.1.262
   NAD + 4-(Phosphonooxy)-threonine → 3-Amino-2-oxopropyl phosphate + NADH + CO2  (cytosol)
   Genes: umpqua_2019_sw_WHONDRS-S19S_0079_A_bin.105.RAST.CDS.1732

282. Ferredoxin:NADP+ oxidoreductase (rxn14159_c0), EC 1.18.1.2
   NADPH + 2 Oxidizedferredoxin → NADP + H+ + 2 Reducedferredoxin  (cytosol)
   Genes: umpqua_2019_sw_WHONDRS-S19S_0079_A_bin.105.RAST.CDS.2754

283. cis-homoaconitate hydrolase (rxn10472_c0)
   cis-Homoaconitate + H2O → threo-isohomocitrate  (cytosol)

284. threo-isohomocitrate dehydrogenase (rxn10612_c0)
   threo-isohomocitrate + NAD → 2-oxohexanedioic acid + NADH + CO2  (cytosol)

285. alpha-ketoadipate:CoA ligase (rxn10433_c0)
   H2O + Acetyl-CoA + 2-oxohexanedioic acid → (R)-(homo)2citrate + CoA + H+  (cytosol)

286. sulfoethylcysteine synthase (rxn10598_c0)
   NADH + H+ + 2-(sulfomethyl)thiazolidine-4-carboxylic acid → NAD + sulfoethylcysteine  (cytosol)

287. Ferrocytochrome-c:oxygen oxidoreductase (rxn00058_c0), EC 1.7.2.1, 1.9.3.1
   O2 + 4 H+ + 4 Cytochrome c2+ → 2 H2O + 4 Cytochrome c3+  (cytosol)

288. Ferrocytochrome-c:hydrogen-peroxide oxidoreductase (rxn00014_c0), EC 1.11.1.5
   H2O2 + 2 H+ + 2 Cytochrome c2+ ⇌ 2 H2O + 2 Cytochrome c3+  (cytosol)
   Genes: eastriver_2019_sw_WHONDRS-S19S_0100_B_bin.23.RAST.CDS.1033

289. acyl carrier protein synthase, mitochondrial (rxn09532_c0)
   Adenosine 3-5-bisphosphate + 2 H+ + Phosphopantetheine → H2O + CoA  (cytosol)

290. 7,8-didemethyl-8-hydroxy-5-deazariboflavin synthetase (rxn10499_c0)
   H2O + 2 NADP + p-hydroxyphenylpyruvate + 4--1-D-Ribitylamino-5-aminouracil → 7,8-didemethyl-8-hydroxy-5-deazariboflavin + 2 NADPH + NH3 + 2 H+ + Oxalate  (cytosol)

291. 2-phospho-L-lactate synthase (rxn10420_c0)
   GTP + L-Lactate → GDP + H+ + 2-phospho-L-lactate  (cytosol)

292. LPPG synthetase (rxn10567_c0)
   2-phospho-L-lactate + GTP → lactyl-(2)-diphospho-(5')-guanosine + PPi  (cytosol)

293. threo-iso(homo)2citrate dehydrogenase (rxn10610_c0)
   NAD + (-)threo-iso(homo)2citrate → NADH + CO2 + 2-oxoheptanedioic acid  (cytosol)

294. alpha-ketopimelate:CoA ligase (rxn10435_c0)
   2-oxoheptanedioic acid + H2O + Acetyl-CoA → (R)-(homo)3citrate + CoA + H+  (cytosol)

295. trans,trans,cis-geranylgeranyl-diphosphate:isopentenyl-diphosphategeranylgeranylcistransferase (rxn14061_c0), EC 2.5.1.-, 2.5.1.31
   Isopentenyldiphosphate + trans,trans,cis-Geranylgeranyl diphosphate → PPi + H+ + ditrans,dicis-Pentaprenyl diphosphate  (cytosol)
   Genes: altamaha_2019_sw_WHONDRS-S19S_0010_B_bin.62.RAST.CDS.3285

296. ditrans,dicis-pentaprenyl-diphosphate:isopentenyl-diphosphatepentaprenylcistransferase (rxn14333_c0), EC 2.5.1.-, 2.5.1.31
   ditrans,dicis-Pentaprenyl diphosphate + Isopentenyldiphosphate → PPi + H+ + ditrans,tricis-Hexaprenyl diphosphate  (cytosol)
   Genes: altamaha_2019_sw_WHONDRS-S19S_0010_B_bin.62.RAST.CDS.3285

297. ditrans,tricis-hexaprenyl-diphosphate:isopentenyl-diphosphatehexaprenylcistransferase (rxn14334_c0), EC 2.5.1.-, 2.5.1.31
   ditrans,tricis-Hexaprenyl diphosphate + Isopentenyldiphosphate → ditrans,tetracis-Heptaprenyl diphosphate + PPi + H+  (cytosol)
   Genes: altamaha_2019_sw_WHONDRS-S19S_0010_B_bin.62.RAST.CDS.3285

298. ditrans,tetracis-heptaprenyl-diphosphate:isopentenyl-diphosphateheptaprenylcistransferase (rxn14040_c0), EC 2.5.1.-, 2.5.1.31
   Isopentenyldiphosphate + ditrans,tetracis-Heptaprenyl diphosphate → ditrans,pentacis-Octaprenyl diphosphate + PPi + H+  (cytosol)
   Genes: altamaha_2019_sw_WHONDRS-S19S_0010_B_bin.62.RAST.CDS.3285

299. ditrans,pentacis-octaprenyl-diphosphate:isopentenyl-diphosphateoctaprenylcistransferase (rxn14011_c0), EC 2.5.1.-, 2.5.1.31
   Isopentenyldiphosphate + ditrans,pentacis-Octaprenyl diphosphate → ditrans,hexacis-Nonaprenyl diphosphate + PPi + H+  (cytosol)
   Genes: altamaha_2019_sw_WHONDRS-S19S_0010_B_bin.62.RAST.CDS.3285

300. ditrans,hexacis-nonaprenyl-diphosphate:isopentenyl-diphosphatenonaprenylcistransferase (rxn13957_c0), EC 2.5.1.-, 2.5.1.31
   Isopentenyldiphosphate + ditrans,hexacis-Nonaprenyl diphosphate → PPi + H+ + all trans Decaprenyl diphosphate  (cytosol)
   Genes: altamaha_2019_sw_WHONDRS-S19S_0010_B_bin.62.RAST.CDS.3285

301. di-trans,poly-cis-decaprenyl-diphosphate:isopentenyl-diphosphate undecaprenylcistransferase (rxn05030_c0), EC 2.5.1.-, 2.5.1.31
   all trans Decaprenyl diphosphate + Isopentenyldiphosphate → PPi + H+ + Bactoprenyl diphosphate  (cytosol)
   Genes: altamaha_2019_sw_WHONDRS-S19S_0010_B_bin.62.RAST.CDS.3285

302. ATP:N-acetyl-D-glucosamine 1-phosphotransferase (rxn13990_c0), EC 2.7.1.162
   ATP + N-Acetyl-D-glucosamine → ADP + H+ + N-Acetyl-D-glucosamine1-phosphate  (cytosol)

303. UDP-N-acetyl-D-glucosamine pyrophosphohydrolase (periplasm) (rxn09341_c0), EC 3.6.1.45
   2 H+ + UMP + N-Acetyl-D-glucosamine1-phosphate → H2O + UDP-N-acetylglucosamine  (cytosol)

304. palmitoyl-lipoteichoic acid synthesis (n=24), linked, N-acetylglucosamine substituted (rxn10307_c0), EC 2.7.8.-
   Palmitoyllipoteichoic acid (n=24), linked, unsubstituted + 24 UDP-N-acetylglucosamine ⇌ Palmitoyllipoteichoic acid (n=24), linked, N-acetyl-D-glucosamine + 24 UDP  (cytosol)
   Genes: umpqua_2019_sw_WHONDRS-S19S_0079_A_bin.105.RAST.CDS.3135 or umpqua_2019_sw_WHONDRS-S19S_0079_A_bin.105.RAST.CDS.923

305. anteisopentadecanoyl-lipoteichoic acid synthesis (n=24), linked, N-acetylglucosamine substituted (rxn10314_c0), EC 2.7.8.-
   Anteisopentadecanoyllipoteichoic acid (n=24), linked, unsubstituted + 24 UDP-N-acetylglucosamine ⇌ Anteisopentadecanoyllipoteichoic acid (n=24), linked, N-acetyl-D-glucosamine + 24 UDP  (cytosol)
   Genes: umpqua_2019_sw_WHONDRS-S19S_0079_A_bin.105.RAST.CDS.3135 or umpqua_2019_sw_WHONDRS-S19S_0079_A_bin.105.RAST.CDS.923

306. isopentadecanoyl-lipoteichoic acid synthesis (n=24), linked, N-acetylglucosamine substituted (rxn10313_c0), EC 2.7.8.-
   Isopentadecanoyllipoteichoic acid (n=24), linked, unsubstituted + 24 UDP-N-acetylglucosamine ⇌ Isopentadecanoyllipoteichoic acid (n=24), linked, N-acetyl-D-glucosamine + 24 UDP  (cytosol)
   Genes: umpqua_2019_sw_WHONDRS-S19S_0079_A_bin.105.RAST.CDS.3135 or umpqua_2019_sw_WHONDRS-S19S_0079_A_bin.105.RAST.CDS.923

307. stearoyl-lipoteichoic acid synthesis (n=24), linked, N-acetylglucosamine substituted (rxn10309_c0), EC 2.7.8.-
   Stearoyllipoteichoic acid (n=24), linked, unsubstituted + 24 UDP-N-acetylglucosamine ⇌ Stearoyllipoteichoic acid (n=24), linked, N-acetyl-D-glucosamine + 24 UDP  (cytosol)
   Genes: umpqua_2019_sw_WHONDRS-S19S_0079_A_bin.105.RAST.CDS.3135 or umpqua_2019_sw_WHONDRS-S19S_0079_A_bin.105.RAST.CDS.923

308. isohexadecanoyl-lipoteichoic acid synthesis (n=24), linked, N-acetylglucosamine substituted (rxn10315_c0), EC 2.7.8.-
   Isohexadecanoyllipoteichoic acid (n=24), linked, unsubstituted + 24 UDP-N-acetylglucosamine ⇌ Isohexadecanoyllipoteichoic acid (n=24), linked, N-acetyl-D-glucosamine + 24 UDP  (cytosol)
   Genes: umpqua_2019_sw_WHONDRS-S19S_0079_A_bin.105.RAST.CDS.3135 or umpqua_2019_sw_WHONDRS-S19S_0079_A_bin.105.RAST.CDS.923

309. myristoyl-lipoteichoic acid synthesis (n=24), linked, N-acetylglucosamine substituted (rxn10308_c0), EC 2.7.8.-
   Myristoyllipoteichoic acid (n=24), linked, unsubstituted + 24 UDP-N-acetylglucosamine ⇌ Myristoyllipoteichoic acid (n=24), linked, N-acetyl-D-glucosamine + 24 UDP  (cytosol)
   Genes: umpqua_2019_sw_WHONDRS-S19S_0079_A_bin.105.RAST.CDS.3135 or umpqua_2019_sw_WHONDRS-S19S_0079_A_bin.105.RAST.CDS.923

310. isotetradecanoyl-lipoteichoic acid synthesis (n=24), linked, N-acetylglucosamine substituted (rxn10312_c0), EC 2.7.8.-
   Isotetradecanoyllipoteichoic acid (n=24), linked, unsubstituted + 24 UDP-N-acetylglucosamine ⇌ Isotetradecanoyllipoteichoic acid (n=24), linked, N-acetyl-D-glucosamine + 24 UDP  (cytosol)
   Genes: umpqua_2019_sw_WHONDRS-S19S_0079_A_bin.105.RAST.CDS.3135 or umpqua_2019_sw_WHONDRS-S19S_0079_A_bin.105.RAST.CDS.923

311. pimeloyl-coa dehydrogenase (rxn12249_c0)
   6-Carboxyhex-2-enoyl-CoA + FADH2 → Pimeloyl-CoA + FAD + 2 H+  (cytosol)

312. alpha-ketosubmerate:CoA ligase (rxn10436_c0)
   Glycerate + Pimeloyl-CoA → 2-oxooctanedioic acid + H2O + Acetyl-CoA  (cytosol)

313. Acetyl-CoA:carbon-dioxide ligase (ADP-forming) (rxn06673_c0), EC 6.4.1.2
   Acetyl-CoA + Carboxybiotin-carboxyl-carrier protein → Malonyl-CoA + Holo-[carboxylase]  (cytosol)
   Genes: stroublescreek_2019_sw_WHONDRS-S19S_0089_B_bin.110.RAST.CDS.1002 and stroublescreek_2019_sw_WHONDRS-S19S_0089_B_bin.110.RAST.CDS.2890

314. biotin-carboxyl-carrier-protein:carbon-dioxide ligase (ADP-forming) (rxn06672_c0), EC 6.3.4.14
   H2CO3 + Holo-[carboxylase] + ATP → Carboxybiotin-carboxyl-carrier protein + ADP + Phosphate + H+  (cytosol)
   Genes: stroublescreek_2019_sw_WHONDRS-S19S_0089_B_bin.110.RAST.CDS.2265 and stroublescreek_2019_sw_WHONDRS-S19S_0089_B_bin.110.RAST.CDS.2264

315. alpha-ketosubmerate decarboxylase (rxn10437_c0)
   H+ + 2-oxooctanedioic acid → CO2 + 7-oxoheptanoic acid  (cytosol)

316. mevalonate kinase (gtp) (rxn09615_c0)
   Mevalonic acid + GTP → 5-phosphomevalonate + GDP + H+  (cytosol)

317. glutarate--coa ligase (rxn12263_c0)
   ATP + CoA + Glutarate → Glutaryl-CoA + PPi + AMP  (cytosol)

318. PPTT (rxn03892_c0), EC 2.5.1.-, 2.5.1.33
   Isopentenyldiphosphate + pendp → PPi + H+ + all-trans-Hexaprenyl diphosphate  (cytosol)
   Genes: eastriver_2019_sw_WHONDRS-S19S_0100_B_bin.23.RAST.CDS.1348

319. trans-hexaprenyltranstransferase (rxn03891_c0), EC 2.5.1.-, 2.5.1.30
   all-trans-Hexaprenyl diphosphate + Isopentenyldiphosphate → PPi + H+ + all-trans-Heptaprenyl diphosphate  (cytosol)
   Genes: eastriver_2019_sw_WHONDRS-S19S_0100_B_bin.23.RAST.CDS.1348

320. rxn12008 (rxn12008_c0), EC 2.5.1.-
   all-trans-Heptaprenyl diphosphate + Isopentenyldiphosphate → PPi + H+ + Farnesylfarnesylgeraniol  (cytosol)
   Genes: eastriver_2019_sw_WHONDRS-S19S_0100_B_bin.23.RAST.CDS.1348

321. dCMP deaminase (CMP) (rxn10054_c0), EC 3.5.4.12
   NH3 + UMP → H2O + CMP + H+  (cytosol)

322. ribonucleoside-diphosphate reductase (ADP) (glutaredoxin) (rxn09231_c0)
   glutaredoxin (reduced) + ADP → glutaredoxin (oxidized) + H2O + dADP  (cytosol)

323. ribonucleoside-diphosphate reductase (CDP) (glutaredoxin) (rxn09233_c0)
   H2O + dCDP + glutaredoxin (oxidized) → CDP + glutaredoxin (reduced)  (cytosol)